Geraniol degradation in Streptococcus agalactiae BSU92
Subsystem of AGORA2 Streptococcus agalactiae BSU92, a genome-scale metabolic model of Streptococcus agalactiae BSU92, version 2.01. It holds 3 reactions and 5 genes.

reaction | equation | compartment | EC | gene rule | PMID
GRNLOR: geranial:NAD+ oxidoreductase | H2O + NAD+ + trans-Citral <=> Geranic acid + 2 H+ + NADH | cytosol | - | SAG0108_RS111690 or WP_000542448.1 | -
HMHOR: 3-hydroxy-5-methylhex-4-enoyl-CoA:NAD+ oxidoreductase | 3-Hydroxy-5-methylhex-4-enoyl-CoA + NAD+ <=> 5-Methyl-3-oxo-4-hexenoyl-CoA + H+ + NADH | cytosol | - | SAG0108_RS113390 | -
HMPGCOAAL: 3-hydroxy-3-(4-methylpent-3-en-1-yl)glutaryl-CoA acetate-lyase | 3-Hydroxy-3-(4-methylpent-3-en-1-yl)glutaryl-CoA <=> 7-Methyl-3-oxo-6-octenoyl-CoA + Acetate | cytosol | - | WP_000654092.1 or SAG0108_RS118575 | -

Genes: SAG0108_RS111690, WP_000542448.1, SAG0108_RS113390, WP_000654092.1, SAG0108_RS118575